One subsystem of AGORA2 Escherichia coli 2865200, a genome-scale metabolic model of Escherichia coli 2865200, version 2.01: 38 reactions and 67 genes.

- H2O + Salicin 6-phosphate => 2-(Hydroxymethyl)phenol + D-Glucose 6-phosphate in the cytosol. 6-phospho-beta-glucosidase (EC 3.2.1.86), encoded by EC2865200_RS16450 or WP_001363803.1 or WP_000643236.1 or WP_000078722.1 or EC2865200_RS10010 or EC2865200_RS05830 or WP_000012613.1 or WP_000110312.1.
- D-Glucose 6-phosphate <=> beta-D-glucose 6-phosphate in the cytosol. alpha-D-Glucose 6-phosphate ketol-isomerase (EC 5.3.1.9), encoded by EC2865200_RS04350 or WP_000790009.1.
- beta-D-glucose 6-phosphate <=> D-Fructose 6-phosphate in the cytosol. beta-D-Glucose 6-phosphate ketol-isomerase (EC 5.3.1.9), encoded by WP_000790009.1 or EC2865200_RS04350.
- ATP + D-Fructose 6-phosphate => ADP + D-Fructose 1,6-bisphosphate + H+ in the cytosol. Phosphofructokinase (EC 2.7.1.11), encoded by 1116026.3.1931_23.peg or 1116026.3.4294_22.peg.
- D-Fructose 1,6-bisphosphate <=> Dihydroxyacetone phosphate + Glyceraldehyde 3-phosphate in the cytosol. Fructose-Bisphosphate Aldolase (EC 4.1.2.13), encoded by 1116026.3.2355_4.peg or 1116026.3.3203_5.peg.
- Dihydroxyacetone phosphate <=> Glyceraldehyde 3-phosphate in the cytosol. Triose-Phosphate Isomerase (EC 5.3.1.1), encoded by 1116026.3.4297_45.peg.
- Glyceraldehyde 3-phosphate + NAD+ + phosphate <=> 3-Phospho-D-glyceroyl phosphate + H+ + NADH in the cytosol. Glyceraldehyde-3-Phosphate Dehydrogenase (EC 1.2.1.12, 1.2.1.59), encoded by 1116026.3.1622_11.peg.
- 3-Phospho-D-glyceroyl phosphate + H2O => 3-Phospho-D-glycerate + H+ + phosphate in the cytosol. Acylphosphatase (EC 3.6.1.7), encoded by EC2865200_RS19120.
- 3-Phospho-D-glycerate + ATP <=> 3-Phospho-D-glyceroyl phosphate + ADP in the cytosol. Phosphoglycerate Kinase (EC 2.7.2.3), encoded by 1116026.3.3204_30.peg.
- 3-Phospho-D-glyceroyl phosphate <=> 2,3-bisphosphonato-D-glycerate(5-) + H+ in the cytosol. Diphosphoglyceromutase (EC 5.4.2.4), encoded by EC2865200_RS13990.
- D-Glycerate 2-phosphate <=> 3-Phospho-D-glycerate in the cytosol. Phosphoglycerate Mutase (EC 5.4.2.1, 5.4.2.11, 5.4.2.12), encoded by 1116026.3.4913_33.peg or 1116026.3.812_33.peg.
- D-Fructose 1,6-bisphosphate + H2O => D-Fructose 6-phosphate + phosphate in the cytosol. Fructose-Bisphosphatase (EC 3.1.3.11), encoded by 1116026.3.3213_10.peg or 1116026.3.4303_10.peg or 1116026.3.4618_8.peg.
- D-Glucose 6-phosphate <=> D-Fructose 6-phosphate in the cytosol. Glucose-6-Phosphate Isomerase (EC 5.3.1.9), encoded by 1116026.3.4401_27.peg.
- beta D-Glucose 1-phosphate <=> beta-D-glucose 6-phosphate in the cytosol. phosphoglucomutase (EC 5.4.2.2), encoded by (EC2865200_RS17440 or WP_000775799.1) or (EC2865200_RS17440 or WP_000775799.1).
- D-Glucose 1-phosphate <=> D-Glucose 6-phosphate in the cytosol. Phosphoglucomutase (EC 5.4.2.2, 5.4.2.5, 5.4.2.8), encoded by (EC2865200_RS21090 or WP_001295675.1) or (EC2865200_RS17440 or WP_000775799.1).
- H2O + Salicin 6-phosphate => 2-(Hydroxymethyl)phenol + beta-D-glucose 6-phosphate in the cytosol. Salicin 6 phosphate glucohydrolase (EC 3.2.1.86), encoded by EC2865200_RS10905 or (WP_000078722.1 or EC2865200_RS10010 or WP_000110312.1 or EC2865200_RS05830 or WP_000012613.1 or EC2865200_RS16450 or WP_001363803.1 or WP_000643236.1) or (WP_000078722.1 or EC2865200_RS10010 or WP_000012613.1 or EC2865200_RS05830 or WP_000110312.1 or EC2865200_RS16450 or WP_001363803.1 or WP_000643236.1).
- Arbutin 6-phosphate + H2O => D-Glucose 6-phosphate + Hydroquinone in the cytosol. Arbutin 6-phosphate glucohydrolase (EC 3.2.1.86), encoded by EC2865200_RS05830 or WP_000012613.1 or WP_000110312.1 or EC2865200_RS10010 or WP_000078722.1 or WP_000643236.1 or WP_001363803.1 or EC2865200_RS16450.
- Arbutin 6-phosphate + H2O => beta-D-glucose 6-phosphate + Hydroquinone in the cytosol. Arbutin 6-phosphate glucohydrolase (EC 3.2.1.86), encoded by EC2865200_RS10905 or (WP_001363803.1 or WP_000643236.1 or EC2865200_RS16450 or EC2865200_RS10010 or EC2865200_RS05830 or WP_000012613.1 or WP_000110312.1 or WP_000078722.1) or (WP_000110312.1 or EC2865200_RS05830 or WP_000012613.1 or EC2865200_RS10010 or WP_000078722.1 or WP_000643236.1 or WP_001363803.1 or EC2865200_RS16450).
- alpha-D-Hexose 1-phosphate <=> alpha-D-Hexose 6-phosphate in the cytosol. alpha-D-Hexose 1-phosphate 1,6-phosphomutase, encoded by EC2865200_RS17440 or WP_000775799.1.
- Ethanol + NAD+ <=> Acetaldehyde + H+ + NADH in the cytosol. alcohol dehydrogenase (ethanol) (EC 1.1.1.1, 1.1.1.71), encoded by (EC2865200_RS06540 or EC2865200_RS22705 or EC2865200_RS17945 or EC2865200_RS03155 or WP_000855625.1 or WP_001406584.1 or EC2865200_RS16770) or (EC2865200_RS16770 or WP_001406584.1 or WP_000855625.1 or EC2865200_RS17945 or EC2865200_RS03155 or EC2865200_RS06540 or EC2865200_RS22705).
- Acetaldehyde + H2O + NAD+ => Acetate + 2 H+ + NADH in the cytosol. Aldehyde Dehydrogenase (Acetaldehyde, NAD) (EC 1.2.1.3, 1.2.1.5), encoded by WP_000183978.1 or WP_000153502.1 or WP_000115957.1 or WP_001075711.1.
- Acetate + ATP + CoA => Acetyl-CoA + AMP + Diphosphate in the cytosol. Acetyl Coenzyme A Synthetase (EC 6.2.1.1), encoded by EC2865200_RS04125 or WP_001711004.1.
- S-Acetyldihydrolipoamide + CoA <=> Acetyl-CoA + dihydrolipoamide in the cytosol. pyruvate dehydrogenase (dihydrolipoamide) reversible (EC 2.3.1.12), encoded by EC2865200_RS24030.
- dihydrolipoamide + NAD+ => H+ + lipoamide + NADH in the cytosol. pyruvate dehydrogenase (dihydrolipoamide dehydrogenase) (EC 1.8.1.4), encoded by EC2865200_RS24025 or EC2865200_RS24025 or EC2865200_RS22855.
- D-Glyceraldehyde + H2O + NAD+ => D-glycerate + 2 H+ + NADH in the cytosol. aldehyde dehydrogenase D glyceraldehyde NAD, encoded by WP_000153502.1 or WP_000115957.1 or WP_000183978.1 or WP_001075711.1.
- 6-Phospho-beta-D-glucosyl-(1,4)-D-glucose + H2O => D-Glucose 6-phosphate + D-glucose in the cytosol. 6-phospho-beta-glucosidase (EC 3.2.1.86), encoded by (WP_000078722.1 or WP_000110312.1 or WP_000012613.1 or EC2865200_RS05830 or EC2865200_RS10010 or EC2865200_RS16450 or WP_000643236.1 or WP_001363803.1) or (EC2865200_RS10010 or WP_000012613.1 or EC2865200_RS05830 or WP_000110312.1 or WP_000078722.1 or WP_001363803.1 or WP_000643236.1 or EC2865200_RS16450).
- beta D-glucose <=> D-glucose in the cytosol. aldose 1-epimerase (glucose), reversible (EC 5.1.3.3), encoded by (WP_001315929.1 or EC2865200_RS20770) or EC2865200_RS20755.
- ATP + D-glucose => ADP + D-Glucose 6-phosphate + H+ in the cytosol. Hexokinase (D-Glucose:ATP) (EC 2.7.1.1, 2.7.1.2), encoded by WP_000170349.1 or EC2865200_RS12315.
- D-Glycerate 2-phosphate <=> H2O + Phosphoenolpyruvate in the cytosol. Enolase (EC 4.2.1.11), encoded by 1116026.3.3047_3.peg.
- ADP + H+ + Phosphoenolpyruvate => ATP + Pyruvate in the cytosol. Pyruvate Kinase (EC 2.7.1.40), encoded by 1116026.3.1882_36.peg or 1116026.3.2067_36.peg.
- L-lactate + NAD+ <=> H+ + NADH + Pyruvate in the cytosol. L-Lactate Dehydrogenase (EC 1.1.1.27), encoded by EC2865200_RS06450 or EC2865200_RS06450.
- ATP + H2O + Pyruvate => AMP + 2 H+ + Phosphoenolpyruvate + phosphate in the cytosol. phosphoenolpyruvate synthase (EC 2.7.9.2), encoded by EC2865200_RS15760 or WP_000069375.1.
- ATP + D-Fructose 1-phosphate => ADP + D-Fructose 1,6-bisphosphate + H+ in the cytosol. fructose-1-phosphate kinase (EC 2.7.1.56), encoded by (unknown gene and (WP_000091263.1 or EC2865200_RS13445)) or (WP_000053415.1 or EC2865200_RS20765).
- D-Glucose 1-phosphate + H2O => D-glucose + phosphate in the cytosol. Glucose-1-phosphatase, irreversible, encoded by EC2865200_RS18955.
- ATP + D-Glucose 1-phosphate + H+ => ADP alpha-D-glucoside(2-) + Diphosphate in the cytosol. glucose-1-phosphate adenylyltransferase (EC 2.7.7.27), encoded by (EC2865200_RS07485 or WP_000253975.1) and unknown gene.
- ATP + beta D-glucose => ADP + beta-D-glucose 6-phosphate + H+ in the cytosol. ATPD-glucose 6-phosphotransferase (EC 2.7.1.1), encoded by WP_000170349.1 or EC2865200_RS12315.
- 3-Phospho-D-erythronate <=> H2O + Phosphoenol-4-deoxy-3-tetrulosonate in the cytosol. 3-Phospho-D-erythronate hydro-lyase, encoded by EC2865200_RS13030 or WP_001255609.1.
- ATP + D-Tagatose 6-phosphate => ADP + H+ + D-Tagatose 1,6-biphosphate in the cytosol. Phosphofructokinase (EC 2.7.1.11), encoded by ((EC2865200_RS13445 or WP_000091263.1) and unknown gene) or EC2865200_RS04860 or (EC2865200_RS20765 or WP_000053415.1).

Subsystem: Glycolysis/gluconeogenesis